Monobactam biosynthesis - Bifidobacterium longum subsp. longum BBMN68
KEGG pathway blb00261
Organism: Bifidobacterium longum subsp. longum BBMN68 (Prokaryotes > Bacteria > Actinomycetota > Bifidobacterium)
Derived from the reference map by orthology, which does not show that the pathway is active here.
Class: Metabolism > Biosynthesis of other secondary metabolites

[Reactions]
* L-Aspartate => 4-Phospho-L-aspartate. ATP + L-Aspartate <=> ADP + 4-Phospho-L-aspartate (R00480, EC 2.7.2.4). Catalysed by aspartate kinase: lysC2 (BBMN68_1229).
* Pyruvate + L-Aspartate 4-semialdehyde => (2S,4S)-4-Hydroxy-2,3,4,5-tetrahydrodipicolinate. L-Aspartate 4-semialdehyde + Pyruvate <=> (2S,4S)-4-Hydroxy-2,3,4,5-tetrahydrodipicolinate + H2O (R10147, EC 4.3.3.7). Catalysed by 4-hydroxy-tetrahydrodipicolinate synthase: dapA (BBMN68_956).
* (2S,4S)-4-Hydroxy-2,3,4,5-tetrahydrodipicolinate => 2,3,4,5-Tetrahydrodipicolinate. 2,3,4,5-Tetrahydrodipicolinate + NAD+ + H2O <=> (2S,4S)-4-Hydroxy-2,3,4,5-tetrahydrodipicolinate + NADH + H+ (R04198, EC 1.17.1.8). Catalysed by 4-hydroxy-tetrahydrodipicolinate reductase: dapB (BBMN68_957).
* (2S,4S)-4-Hydroxy-2,3,4,5-tetrahydrodipicolinate => 2,3,4,5-Tetrahydrodipicolinate. 2,3,4,5-Tetrahydrodipicolinate + NADP+ + H2O <=> (2S,4S)-4-Hydroxy-2,3,4,5-tetrahydrodipicolinate + NADPH + H+ (R04199, EC 1.17.1.8). Catalysed by 4-hydroxy-tetrahydrodipicolinate reductase: dapB.

[Other genes on the map]
* asd (BBMN68_1227): Asd [K00133; EC 1.2.1.11]
